A KEGG organism pathway
Organism: Corynebacterium suedekumii (Prokaryotes > Bacteria > Actinomycetota > Corynebacterium)
Projected from a reference pathway through KEGG orthologs, so not all of it need apply to this organism.
Only part of this genome's gene assignments is listed here.

## Reaction sequence 1 (genes listed for only part of it)
1) Benzoate => (1R,6S)-1,6-Dihydroxycyclohexa-2,4-diene-1-carboxylate. Benzoate + NADH + H+ + Oxygen <=> (1R,6S)-1,6-Dihydroxycyclohexa-2,4-diene-1-carboxylate + NAD+ (R05621, EC 1.14.12.10). Catalysed by benzoate/toluate 1,2-dioxygenase subunit alpha: benA (QP029_00460); benzoate/toluate 1,2-dioxygenase subunit beta: benB (QP029_00465); benzoate/toluate 1,2-dioxygenase reductase component: benC (QP029_00470).
2) (1R,6S)-1,6-Dihydroxycyclohexa-2,4-diene-1-carboxylate => Catechol. Reaction R00813.
3) New starting compound: Toluate => cis-1,2-Dihydroxy-4-methylcyclohexa-3,5-diene-1-carboxylate. Toluate + Oxygen + NADH + H+ <=> cis-1,2-Dihydroxy-4-methylcyclohexa-3,5-diene-1-carboxylate + NAD+ (R05290, EC 1.14.12.-). Catalysed by benzoate/toluate 1,2-dioxygenase subunit alpha: benA; benzoate/toluate 1,2-dioxygenase subunit beta: benB; benzoate/toluate 1,2-dioxygenase reductase component: benC.
4) cis-1,2-Dihydroxy-4-methylcyclohexa-3,5-diene-1-carboxylate => 4-Methylcatechol. Reaction R05292.
5) New starting compound: o-Toluate => 1,2-Dihydroxy-6-methylcyclohexa-3,5-dienecarboxylate. o-Toluate + Oxygen + NADH + H+ <=> 1,2-Dihydroxy-6-methylcyclohexa-3,5-dienecarboxylate + NAD+ (R05428, EC 1.14.12.-). Catalysed by benzoate/toluate 1,2-dioxygenase subunit alpha: benA; benzoate/toluate 1,2-dioxygenase subunit beta: benB; benzoate/toluate 1,2-dioxygenase reductase component: benC.
6) 1,2-Dihydroxy-6-methylcyclohexa-3,5-dienecarboxylate => 2,3-Dihydroxytoluene. Reaction R05314.
7) New starting compound: m-Methylbenzoate => 1,6-Dihydroxy-5-methylcyclohexa-2,4-dienecarboxylate. m-Methylbenzoate + NADH + Oxygen + H+ <=> 1,6-Dihydroxy-5-methylcyclohexa-2,4-dienecarboxylate + NAD+ (R05665, EC 1.14.12.-). Catalysed by benzoate/toluate 1,2-dioxygenase subunit alpha: benA; benzoate/toluate 1,2-dioxygenase subunit beta: benB; benzoate/toluate 1,2-dioxygenase reductase component: benC.
8) 1,6-Dihydroxy-5-methylcyclohexa-2,4-dienecarboxylate => 2,3-Dihydroxytoluene. Reaction R05309.

## Reaction sequence 2 (genes listed for only part of it)
1) Catechol => cis,cis-Muconate. Catechol + Oxygen <=> cis,cis-Muconate (R00817, EC 1.13.11.1). Catalysed by catechol 1,2-dioxygenase: catA (QP029_00455).
2) cis,cis-Muconate => (S)-5-Oxo-2,5-dihydrofuran-2-acetate. Reaction R06989.
3) (S)-5-Oxo-2,5-dihydrofuran-2-acetate <=> 2-Oxo-2,3-dihydrofuran-5-acetate (R06990, EC 5.3.3.4). Catalysed by muconolactone D-isomerase: QP029_00445, catC (QP029_09530).
4) 2-Oxo-2,3-dihydrofuran-5-acetate => 3-Oxoadipate. Reaction R02991.

## Further reactions
- 4-Hydroxy-2-oxopentanoate => Pyruvate + Acetaldehyde. Acetaldehyde + Pyruvate <=> 4-Hydroxy-2-oxopentanoate (R00750, EC 4.1.3.39). Catalysed by 4-hydroxy 2-oxovalerate aldolase: dmpG (QP029_08280).
- trans-Cinnamate => cis-3-(3-Carboxyethenyl)-3,5-cyclohexadiene-1,2-diol. trans-Cinnamate + Oxygen + NADH + H+ <=> cis-3-(3-Carboxyethenyl)-3,5-cyclohexadiene-1,2-diol + NAD+ (R06783, EC 1.14.12.19). Catalysed by 3-phenylpropionate/trans-cinnamate dioxygenase ferredoxin component: QP029_03720.
- 4-Methylbenzyl alcohol => p-Tolualdehyde. 4-Methylbenzyl alcohol + NAD+ <=> p-Tolualdehyde + NADH + H+ (R05282, EC 1.1.1.90). Catalysed by aryl-alcohol dehydrogenase: QP029_00340.
- 2-Methylbenzyl alcohol => 2-Methylbenzaldehyde. 2-Methylbenzyl alcohol + NAD+ <=> 2-Methylbenzaldehyde + NADH + H+ (R05348, EC 1.1.1.90). Catalysed by aryl-alcohol dehydrogenase: QP029_00340.
- 3-Methylbenzyl alcohol => 3-Methylbenzaldehyde. 3-Methylbenzyl alcohol + NAD+ <=> 3-Methylbenzaldehyde + NADH + H+ (R05347, EC 1.1.1.90). Catalysed by aryl-alcohol dehydrogenase: QP029_00340.
- Benzyl alcohol => Benzaldehyde. Benzyl alcohol + NAD+ <=> Benzaldehyde + NADH + H+ (R01763, EC 1.1.1.90). Catalysed by aryl-alcohol dehydrogenase: QP029_00340.
- 4-Methylcatechol => 3-Methyl-cis,cis-hexadienedioate. 4-Methylcatechol + Oxygen <=> 3-Methyl-cis,cis-hexadienedioate (R05299, EC 1.13.11.1). Catalysed by catechol 1,2-dioxygenase: catA.
- Toluate => cis-1,2-Dihydroxy-4-methylcyclohexa-3,5-diene-1-carboxylate. Toluate + Oxygen + NADPH + H+ <=> cis-1,2-Dihydroxy-4-methylcyclohexa-3,5-diene-1-carboxylate + NADP+ (R05291, EC 1.14.12.-). Catalysed by benzoate/toluate 1,2-dioxygenase subunit alpha: benA; benzoate/toluate 1,2-dioxygenase subunit beta: benB; benzoate/toluate 1,2-dioxygenase reductase component: benC.
- 3,4-Dihydroxybenzoate => 3-Carboxy-cis,cis-muconate. 3,4-Dihydroxybenzoate + Oxygen <=> 3-Carboxy-cis,cis-muconate (R01631, EC 1.13.11.3). Catalysed by protocatechuate 3,4-dioxygenase, alpha subunit: pcaG (QP029_00430); protocatechuate 3,4-dioxygenase, beta subunit: pcaH (QP029_00435).
- 3-Carboxy-cis,cis-muconate => 2-Carboxy-2,5-dihydro-5-oxofuran-2-acetate. 2-Carboxy-2,5-dihydro-5-oxofuran-2-acetate <=> 3-Carboxy-cis,cis-muconate (R03307, EC 5.5.1.2). Catalysed by 3-carboxy-cis,cis-muconate cycloisomerase: pcaB (QP029_00425).
- 2-Carboxy-2,5-dihydro-5-oxofuran-2-acetate => 2-Oxo-2,3-dihydrofuran-5-acetate. 2-Carboxy-2,5-dihydro-5-oxofuran-2-acetate <=> 2-Oxo-2,3-dihydrofuran-5-acetate + CO2 (R03470, EC 4.1.1.44). Catalysed by 4-carboxymuconolactone decarboxylase: pcaC (QP029_00420).
- Benzoate => (1R,6S)-1,6-Dihydroxycyclohexa-2,4-diene-1-carboxylate. Benzoate + NADPH + H+ + Oxygen <=> (1R,6S)-1,6-Dihydroxycyclohexa-2,4-diene-1-carboxylate + NADP+ (R05622, EC 1.14.12.10). Catalysed by benzoate/toluate 1,2-dioxygenase subunit alpha: benA; benzoate/toluate 1,2-dioxygenase subunit beta: benB; benzoate/toluate 1,2-dioxygenase reductase component: benC.
- 2-Chloromaleylacetate => 2-Maleylacetate. 2-Chloromaleylacetate + NADH <=> 2-Maleylacetate + NAD+ + Cl- (R05355, EC 1.3.1.32). Catalysed by maleylacetate reductase: QP029_06230, QP029_06375.
- Phenylpropanoate => cis-3-(Carboxy-ethyl)-3,5-cyclo-hexadiene-1,2-diol. Phenylpropanoate + Oxygen + NADH + H+ <=> cis-3-(Carboxy-ethyl)-3,5-cyclo-hexadiene-1,2-diol + NAD+ (R06782, EC 1.14.12.19). Catalysed by 3-phenylpropionate/trans-cinnamate dioxygenase ferredoxin component: QP029_03720.
- 2-Bromomaleylacetate => 2-Maleylacetate. 2-Bromomaleylacetate + NADH + H+ <=> 2-Maleylacetate + NAD+ + Bromide (R07781, EC 1.3.1.32). Catalysed by maleylacetate reductase: QP029_06230, QP029_06375.
- 2-Fluorobenzoate => 6-Fluorocyclohexadiene-cis,cis-1,2-diol-1-carboxylate. 2-Fluorobenzoate + NADH + H+ + Oxygen <=> 6-Fluorocyclohexadiene-cis,cis-1,2-diol-1-carboxylate + NAD+ (R08101, EC 1.14.12.10). Catalysed by benzoate/toluate 1,2-dioxygenase subunit alpha: benA; benzoate/toluate 1,2-dioxygenase subunit beta: benB; benzoate/toluate 1,2-dioxygenase reductase component: benC.
- 3-Fluorobenzoate => 5-Fluorocyclohexadiene-cis,cis-1,2-diol-1-carboxylate. 3-Fluorobenzoate + NADH + H+ + Oxygen <=> 5-Fluorocyclohexadiene-cis,cis-1,2-diol-1-carboxylate + NAD+ (R08109, EC 1.14.12.10). Catalysed by benzoate/toluate 1,2-dioxygenase subunit alpha: benA; benzoate/toluate 1,2-dioxygenase subunit beta: benB; benzoate/toluate 1,2-dioxygenase reductase component: benC.
- 4-Fluorobenzoate => 4-Fluorocyclohexadiene-cis,cis-1,2-diol-1-carboxylate. 4-Fluorobenzoate + NADH + H+ + Oxygen <=> 4-Fluorocyclohexadiene-cis,cis-1,2-diol-1-carboxylate + NAD+ (R08110, EC 1.14.12.10). Catalysed by benzoate/toluate 1,2-dioxygenase subunit alpha: benA; benzoate/toluate 1,2-dioxygenase subunit beta: benB; benzoate/toluate 1,2-dioxygenase reductase component: benC.

This pathway is Degradation of aromatic compounds - Corynebacterium suedekumii.
KEGG pathway csue01220
Class: Pathway map

## Modules complete in this genome
- Benzoate degradation, benzoate => catechol / methylbenzoate => methylcatechol (M00551)
- Catechol ortho-cleavage, catechol => 3-oxoadipate (M00568)
